type I lipoteichoic acid biosynthesis (S. aureus) in an organism or community that the file does not name
Subsystem of C_acetobutylicum (DriesClose/Validation-PaRMMoSaHN), a genome-scale metabolic model of an organism or community that the file does not name. It holds 15 reactions and 3 genes.

1. UTP:alpha-D-glucose-1-phosphate uridylyltransferase (rxn00213_c0), EC 2.7.7.64, 2.7.7.9
   UTP + Glucose-1-phosphate ⇌ PPi + UDP-glucose  (cytosol)
   Genes: BCPNCO_11530 or BCPNCO_11930

2. ATP:1,2-diacylglycerol 3-phosphotransferase (rxn06139_c0), EC 2.7.1.107
   ATP + 1,2-Diacyl-sn-glycerol ⇌ ADP + 1,2-diacyl-sn-glycerol 3-phosphate  (cytosol)
   Genes: BCPNCO_03635

3. diacylglycerol kinase (n-C12:0) (rxn08294_c0), EC 2.7.1.107
   ATP + 1,2-Diacyl-sn-glycerol didodecanoyl → ADP + 1,2-didodecanoyl-sn-glycerol 3-phosphate  (cytosol)
   Genes: BCPNCO_03635

4. diacylglycerol kinase (n-C14:0) (rxn08295_c0), EC 2.7.1.107
   ATP + 1,2-Diacyl-sn-glycerol ditetradecanoyl → ADP + 1,2-ditetradecanoyl-sn-glycerol 3-phosphate  (cytosol)
   Genes: BCPNCO_03635

5. diacylglycerol kinase (n-C14:1) (rxn08296_c0), EC 2.7.1.107
   ATP + 1,2-Diacyl-sn-glycerol ditetradec-7-enoyl → ADP + 1,2-ditetradec-7-enoyl-sn-glycerol 3-phosphate  (cytosol)
   Genes: BCPNCO_03635

6. diacylglycerol kinase (n-C16:0) (rxn08297_c0), EC 2.7.1.107
   ATP + 1,2-Diacyl-sn-glycerol dihexadecanoyl → ADP + 1,2-dihexadecanoyl-sn-glycerol 3-phosphate  (cytosol)
   Genes: BCPNCO_03635

7. diacylglycerol kinase (n-C16:1) (rxn08298_c0), EC 2.7.1.107
   ATP + 1,2-Diacyl-sn-glycerol dihexadec-9-enoyl → ADP + 1,2-dihexadec-9-enoyl-sn-glycerol 3-phosphate  (cytosol)
   Genes: BCPNCO_03635

8. diacylglycerol kinase (n-C18:0) (rxn08299_c0), EC 2.7.1.107
   ATP + 1,2-Diacyl-sn-glycerol dioctadecanoyl → ADP + 1,2-dioctadecanoyl-sn-glycerol 3-phosphate  (cytosol)
   Genes: BCPNCO_03635

9. diacylglycerol kinase (n-C18:1) (rxn08300_c0), EC 2.7.1.107
   ATP + 1,2-Diacyl-sn-glycerol dioctadec-11-enoyl → ADP + 1,2-dioctadec-11-enoyl-sn-glycerol 3-phosphate  (cytosol)
   Genes: BCPNCO_03635

10. isoheptadecanoyl-Diacylglycerol kinase (rxn10253_c0), EC 2.7.1.107
   ATP + 1,2-Diisoheptadecanoyl-sn-glycerol → ADP + 1,2-diisoheptadecanoyl-sn-glycerol 3-phosphate  (cytosol)
   Genes: BCPNCO_03635

11. anteisoheptadecanoyl-Diacylglycerol kinase (rxn10254_c0), EC 2.7.1.107
   ATP + 1,2-Dianteisoheptadecanoyl-sn-glycerol → ADP + 1,2-dianteisoheptadecanoyl-sn-glycerol 3-phosphate  (cytosol)
   Genes: BCPNCO_03635

12. isotetradecanoyl-Diacylglycerol kinase (rxn10255_c0), EC 2.7.1.107
   ATP + 1,2-Diisotetradecanoyl-sn-glycerol → ADP + 1,2-diisotetradecanoyl-sn-glycerol 3-phosphate  (cytosol)
   Genes: BCPNCO_03635

13. isopentadecanoyl-Diacylglycerol kinase (rxn10256_c0), EC 2.7.1.107
   ATP + 1,2-Diisopentadecanoyl-sn-glycerol → ADP + 1,2-diisopentadecanoyl-sn-glycerol 3-phosphate  (cytosol)
   Genes: BCPNCO_03635

14. anteisopentadecanoyl-Diacylglycerol kinase (rxn10257_c0), EC 2.7.1.107
   ATP + 1,2-Dianteisopentadecanoyl-sn-glycerol → ADP + 1,2-dianteisopentadecanoyl-sn-glycerol 3-phosphate  (cytosol)
   Genes: BCPNCO_03635

15. isohexadecanoyl-Diacylglycerol kinase (rxn10258_c0), EC 2.7.1.107
   ATP + 1,2-Diisohexadecanoyl-sn-glycerol → ADP + 1,2-diisohexadecanoyl-sn-glycerol 3-phosphate  (cytosol)
   Genes: BCPNCO_03635

Genes: BCPNCO_11530, BCPNCO_11930, BCPNCO_03635